Pyrimidine metabolism in Lacticaseibacillus rhamnosus
Subsystem of Lactobacillus rhamnosus strain 699_LRHA (Tjmoutinho/Lactobacillus), a genome-scale metabolic model of Lacticaseibacillus rhamnosus. It holds 45 reactions and 37 genes.
The model file names no subsystems; reactions are grouped by the subsystem or pathway that their identifiers have in BiGG, VMH, KEGG or MetaCyc, so a group may be only a fragment of its pathway.

reaction | equation | compartment | EC | gene rule | PMID
rxn00364_c: ATP:CMP phosphotransferase | ATP + CMP + H+ ⇌ ADP + CDP | cytosol | 2.7.4.14, 2.7.4.25 | 47715__SBML_DOTmSBML_DOT__peg_._2398 | -
rxn06076_c: 2'-Deoxycytidine diphosphate:oxidized-thioredoxin 2'-oxidoreductase | CDP + trdrd → H2O + dCDP + trdox | cytosol | 1.17.4.1 | 47715__SBML_DOTmSBML_DOT__peg_._117 and 47715__SBML_DOTmSBML_DOT__peg_._118 and 47715__SBML_DOTmSBML_DOT__peg_._545 | -
rxn01673_c: ATP:dCDP phosphotransferase | ATP + dCDP ⇌ ADP + dCTP | cytosol | 2.7.4.6 | 47715__SBML_DOTmSBML_DOT__peg_._700 | -
rxn05059_c: dCTP aminohydrolase (dUMP-forming) | 2 H2O + dCTP ⇌ PPi + NH3 + H+ + dUMP | cytosol | 3.5.4.30 | 47715__SBML_DOTmSBML_DOT__peg_._21 | -
rxn01518_c: ATP:deoxyuridine 5'-phosphotransferase | ATP + Deoxyuridine ⇌ ADP + H+ + dUMP | cytosol | 2.7.1.21 | 47715__SBML_DOTmSBML_DOT__peg_._352 | -
rxn01517_c: ATP:dUMP phosphotransferase | ATP + H+ + dUMP ⇌ ADP + dUDP | cytosol | 2.7.4.4, 2.7.4.9 | 47715__SBML_DOTmSBML_DOT__peg_._2846 | -
rxn01678_c: ATP:dUDP phosphotransferase | ATP + dUDP ⇌ ADP + dUTP | cytosol | 2.7.4.6 | 47715__SBML_DOTmSBML_DOT__peg_._700 | -
rxn01519_c: dUTP nucleotidohydrolase | H2O + dUTP → PPi + 2 H+ + dUMP | cytosol | 3.6.1.19, 3.6.1.23 | 47715__SBML_DOTmSBML_DOT__peg_._150 or 47715__SBML_DOTmSBML_DOT__peg_._1914 | -
rxn01520_c: 5,10-Methylenetetrahydrofolate:dUMP C-methyltransferase | 5-10-Methylenetetrahydrofolate + dUMP → dTMP + Dihydrofolate | cytosol | 2.1.1.45 | 47715__SBML_DOTmSBML_DOT__peg_._2407 | -
rxn01143_c: ATP:thymidine 5'-phosphotransferase | ATP + Thymidine ⇌ ADP + H+ + dTMP | cytosol | 2.7.1.21 | 47715__SBML_DOTmSBML_DOT__peg_._352 | -
rxn01513_c: ATP:dTMP phosphotransferase | ATP + H+ + dTMP ⇌ ADP + dTDP | cytosol | 2.7.4.12, 2.7.4.13, 2.7.4.9 | 47715__SBML_DOTmSBML_DOT__peg_._599 | -
rxn01512_c: ATP:dTDP phosphotransferase | ATP + dTDP ⇌ ADP + TTP | cytosol | 2.7.4.6 | 47715__SBML_DOTmSBML_DOT__peg_._700 | -
rxn01219_c: ATP:dCMP phosphotransferase | ATP + H+ + dCMP ⇌ ADP + dCDP | cytosol | 2.7.4.14, 2.7.4.25 | 47715__SBML_DOTmSBML_DOT__peg_._2398 | -
rxn05289_c: NADPH:oxidized-thioredoxin oxidoreductase | NADPH + H+ + trdox ⇌ NADP + trdrd | cytosol | 1.6.4.5, 1.8.1.9 | 47715__SBML_DOTmSBML_DOT__peg_._1238 or 47715__SBML_DOTmSBML_DOT__peg_._2791 | -
rxn05235_c: 2'-Deoxyuridine 5'-triphosphate:oxydized-thioredoxin 2'-oxidoreductase | CTP + trdrd → H2O + dCTP + trdox | cytosol | 1.17.4.2 | 47715__SBML_DOTmSBML_DOT__peg_._2042 | -
rxn05236_c: 2'-Deoxyuridine 5'-triphosphate:oxydized-thioredoxin 2'-oxidoreductase | UTP + trdrd → H2O + dUTP + trdox | cytosol | 1.17.4.2 | 47715__SBML_DOTmSBML_DOT__peg_._2042 | -
rxn06075_c: 2'-Deoxyuridine 5'-diphosphate:oxidized-thioredoxin 2'-oxidoreductase | UDP + trdrd → H2O + dUDP + trdox | cytosol | 1.17.4.1 | 47715__SBML_DOTmSBML_DOT__peg_._117 and 47715__SBML_DOTmSBML_DOT__peg_._118 and 47715__SBML_DOTmSBML_DOT__peg_._545 | -
rxn00409_c: ATP:CDP phosphotransferase | ATP + CDP ⇌ ADP + CTP | cytosol | 2.7.4.6 | 47715__SBML_DOTmSBML_DOT__peg_._700 | -
rxn00410_c: UTP:ammonia ligase(ADP-forming) | ATP + NH3 + UTP ⇌ ADP + Phosphate + CTP + 2 H+ | cytosol | 6.3.4.2 | 47715__SBML_DOTmSBML_DOT__peg_._518 or 47715__SBML_DOTmSBML_DOT__peg_._1881 | -
rxn01217_c: dCMP aminohydrolase | H2O + H+ + dCMP → NH3 + dUMP | cytosol | 3.5.4.12 | 47715__SBML_DOTmSBML_DOT__peg_._631 | -
rxn01465_c: (S)-Dihydroorotate amidohydrolase | H2O + S-Dihydroorotate ⇌ H+ + N-Carbamoyl-L-aspartate | cytosol | 3.5.2.3 | 47715__SBML_DOTmSBML_DOT__peg_._2471 | -
rxn00707_c: ITP:cytidine 5'-phosphotransferase | ITP + Cytidine ⇌ CMP + H+ + IDP | cytosol | 2.7.1.48 | 47715__SBML_DOTmSBML_DOT__peg_._2398 | -
rxn00715_c: ITP:uridine 5'-phosphotransferase | ITP + Uridine ⇌ H+ + IDP + UMP | cytosol | 2.7.1.48 | 47715__SBML_DOTmSBML_DOT__peg_._2807 | -
rxn00713_c: GTP:uridine 5'-phosphotransferase | GTP + Uridine ⇌ GDP + H+ + UMP | cytosol | 2.7.1.48 | 47715__SBML_DOTmSBML_DOT__peg_._2807 | -
rxn00119_c: ATP:UMP phosphotransferase | ATP + H+ + UMP ⇌ ADP + UDP | cytosol | 2.7.4.14, 2.7.4.22, 2.7.4.4 | 47715__SBML_DOTmSBML_DOT__peg_._2266 or 47715__SBML_DOTmSBML_DOT__peg_._2846 | -
rxn00709_c: ATP:uridine 5'-phosphotransferase | ATP + Uridine ⇌ ADP + H+ + UMP | cytosol | 2.7.1.48 | 47715__SBML_DOTmSBML_DOT__peg_._2807 | -
rxn00369_c: GTP:cytidine 5'-phosphotransferase | GTP + Cytidine ⇌ GDP + CMP + H+ | cytosol | 2.7.1.-, 2.7.1.48 | 47715__SBML_DOTmSBML_DOT__peg_._2807 | -
rxn02762_c: 2',3'-Cyclic CMP 3'-nucleotidohydrolase | H2O + 2',3'-Cyclic CMP → H+ + 3'-CMP | cytosol | 3.1.4.16 | 47715__SBML_DOTmSBML_DOT__peg_._2380 | -
rxn02522_c: 2',3'-Cyclic UMP 3'-nucleotidohydrolase | H2O + 2',3'-Cyclic UMP → H+ + 3'-UMP | cytosol | 3.1.4.16 | 47715__SBML_DOTmSBML_DOT__peg_._2380 | -
rxn00414_c: hydrogen-carbonate:L-glutamine amido-ligase (ADP-forming, carbamate-phosphorylating) | H2O + 2 ATP + L-Glutamine + H2CO3 → 2 ADP + Phosphate + L-Glutamate + 2 H+ + Carbamoylphosphate | cytosol | 6.3.5.5 | 47715__SBML_DOTmSBML_DOT__peg_._2469 and 47715__SBML_DOTmSBML_DOT__peg_._2470 | -
rxn01018_c: Carbamoyl-phosphate:L-aspartate carbamoyltransferase | L-Aspartate + Carbamoylphosphate → Phosphate + H+ + N-Carbamoyl-L-aspartate | cytosol | 2.1.3.2 | 47715__SBML_DOTmSBML_DOT__peg_._2472 | -
rxn00365_c: ATP:cytidine 5'-phosphotransferase | ATP + Cytidine ⇌ ADP + CMP + H+ | cytosol | 2.7.1.-, 2.7.1.213, 2.7.1.48 | 47715__SBML_DOTmSBML_DOT__peg_._2807 | -
rxn01800_c: Deoxycytidine aminohydrolase | H2O + H+ + Deoxycytidine → NH3 + Deoxyuridine | cytosol | 3.5.4.14, 3.5.4.5 | 47715__SBML_DOTmSBML_DOT__peg_._21 or 47715__SBML_DOTmSBML_DOT__peg_._2837 | -
rxn01799_c: deoxyuridine:orthophosphate 2-deoxy-D-ribosyltransferase | Phosphate + Deoxyuridine ⇌ Uracil + deoxyribose-1-phosphate | cytosol | 2.4.2.1, 2.4.2.23, 2.4.2.3 | 47715__SBML_DOTmSBML_DOT__peg_._2166 or 47715__SBML_DOTmSBML_DOT__peg_._1543 | -
rxn00776_c: uracil hydro-lyase (adding D-ribose 5-phosphate;pseudouridine-5'-phosphate-forming) | Uracil + ribose-5-phosphate → H2O + Pseudouridine 5'-phosphate | cytosol | 3.2.-.-, 4.2.1.70 | 47715__SBML_DOTmSBML_DOT__peg_._107 and 47715__SBML_DOTmSBML_DOT__peg_._1897 and 47715__SBML_DOTmSBML_DOT__peg_._2392 | -
rxn00711_c: UMP:diphosphate phospho-alpha-D-ribosyltransferase | Uracil + PRPP → PPi + H+ + UMP | cytosol | 2.4.2.9 | 47715__SBML_DOTmSBML_DOT__peg_._2324 and 47715__SBML_DOTmSBML_DOT__peg_._2474 | -
rxn01366_c: Uridine:phosphate alpha-D-ribosyltransferase | Phosphate + Uridine ⇌ Uracil + Ribose 1-phosphate | cytosol | 2.4.2.2, 2.4.2.3 | 47715__SBML_DOTmSBML_DOT__peg_._1543 | -
rxn01648_c: Cytidine:orthophosphate alpha-D-ribosyltransferase | Phosphate + Cytidine ⇌ Cytosine + Ribose 1-phosphate | cytosol | 2.4.2.2 | 47715__SBML_DOTmSBML_DOT__peg_._1543 | -
rxn01360_c: (S)-dihydroorotate:fumarate oxidoreductase | O2 + S-Dihydroorotate → H2O2 + Orotate | cytosol | 1.3.3.1, 1.3.98.1 | 47715__SBML_DOTmSBML_DOT__peg_._2096 | -
rxn01362_c: Orotidine-5'-phosphate:diphosphate phospho-alpha-D-ribosyl-transferase | PRPP + Orotate → PPi + H+ + Orotidylic acid | cytosol | 2.4.2.10 | 47715__SBML_DOTmSBML_DOT__peg_._2466 or 47715__SBML_DOTmSBML_DOT__peg_._129 | -
rxn00710_c: orotidine-5'-phosphate carboxy-lyase (UMP-forming) | H+ + Orotidylic acid → CO2 + UMP | cytosol | 4.1.1.23 | 47715__SBML_DOTmSBML_DOT__peg_._2467 | -
rxn01368_c: Cytidine aminohydrolase | H2O + H+ + Cytidine → NH3 + Uridine | cytosol | 3.5.4.5 | 47715__SBML_DOTmSBML_DOT__peg_._21 or 47715__SBML_DOTmSBML_DOT__peg_._2837 | -
rxn00117_c: ATP:UDP phosphotransferase | ATP + UDP ⇌ ADP + UTP | cytosol | 2.7.4.6 | 47715__SBML_DOTmSBML_DOT__peg_._700 | -
rxn00412_c: UTP:L-glutamine amido-ligase (ADP-forming) | H2O + ATP + L-Glutamine + UTP → ADP + Phosphate + L-Glutamate + CTP + 2 H+ | cytosol | 6.3.4.2 | 47715__SBML_DOTmSBML_DOT__peg_._518 or 47715__SBML_DOTmSBML_DOT__peg_._1881 | -
rxn00368_c: UTP:cytidine 5'-phosphotransferase | UTP + Cytidine ⇌ UDP + CMP + H+ | cytosol | 2.7.1.48 | 47715__SBML_DOTmSBML_DOT__peg_._2807 | -

Genes: 47715__SBML_DOTmSBML_DOT__peg_._2398, 47715__SBML_DOTmSBML_DOT__peg_._700, 47715__SBML_DOTmSBML_DOT__peg_._2042, 47715__SBML_DOTmSBML_DOT__peg_._2467, 47715__SBML_DOTmSBML_DOT__peg_._631, 47715__SBML_DOTmSBML_DOT__peg_._2466, 47715__SBML_DOTmSBML_DOT__peg_._129, 47715__SBML_DOTmSBML_DOT__peg_._2471, 47715__SBML_DOTmSBML_DOT__peg_._2807, 47715__SBML_DOTmSBML_DOT__peg_._2380, 47715__SBML_DOTmSBML_DOT__peg_._352, 47715__SBML_DOTmSBML_DOT__peg_._107, 47715__SBML_DOTmSBML_DOT__peg_._1897, 47715__SBML_DOTmSBML_DOT__peg_._2392, 47715__SBML_DOTmSBML_DOT__peg_._2324, 47715__SBML_DOTmSBML_DOT__peg_._2474, 47715__SBML_DOTmSBML_DOT__peg_._518, 47715__SBML_DOTmSBML_DOT__peg_._1881, 47715__SBML_DOTmSBML_DOT__peg_._2472, 47715__SBML_DOTmSBML_DOT__peg_._2469, 47715__SBML_DOTmSBML_DOT__peg_._2470, 47715__SBML_DOTmSBML_DOT__peg_._21, 47715__SBML_DOTmSBML_DOT__peg_._1543, 47715__SBML_DOTmSBML_DOT__peg_._2846, 47715__SBML_DOTmSBML_DOT__peg_._2837, 47715__SBML_DOTmSBML_DOT__peg_._2096, 47715__SBML_DOTmSBML_DOT__peg_._117, 47715__SBML_DOTmSBML_DOT__peg_._118, 47715__SBML_DOTmSBML_DOT__peg_._545, 47715__SBML_DOTmSBML_DOT__peg_._2266, 47715__SBML_DOTmSBML_DOT__peg_._2166, 47715__SBML_DOTmSBML_DOT__peg_._150, 47715__SBML_DOTmSBML_DOT__peg_._1914, 47715__SBML_DOTmSBML_DOT__peg_._599, 47715__SBML_DOTmSBML_DOT__peg_._1238, 47715__SBML_DOTmSBML_DOT__peg_._2791, 47715__SBML_DOTmSBML_DOT__peg_._2407